Transport, Outer Membrane Porin in an organism or community that the file does not name
Subsystem of SRR9274935.asm1 (Gibbons-Lab/2021_microbiome_course_data), a genome-scale metabolic model of an organism or community that the file does not name. It holds 76 reactions and 1 gene.
The model file names no subsystems; reactions are grouped by the subsystem or pathway that their identifiers have in BiGG, VMH, KEGG or MetaCyc, so a group may be only a fragment of its pathway.

1. 4-aminobutyrate transport via diffusion (extracellular to periplasm) (ABUTtex)
   4-Aminobutanoate [extracellular space] <=> 4-Aminobutanoate [periplasm]

2. N-Acetyl-D-glucosamine transport via diffusion (extracellular to periplasm) (ACGAtex)
   N-Acetyl-D-glucosamine [extracellular space] <=> N-Acetyl-D-glucosamine [periplasm]

3. Adenine transport via diffusion (extracellular to periplasm) (ADEtex)
   Adenine [extracellular space] <=> Adenine [periplasm]

4. AEP transport via diffusion extracellular to periplasm (AEPtex)
   2-Aminoethylphosphonate [extracellular space] <=> 2-Aminoethylphosphonate [periplasm]

5. L-alanine transport via diffusion (extracellular to periplasm) (ALAtex)
   L-Alanine [extracellular space] <=> L-Alanine [periplasm]

6. GlcNAc-anhMurNAc transport via diffusion (extracellular to periplasm) (ANHGMtex)
   N-Acetyl-D-glucosamine(anhydrous)N-Acetylmuramic acid [extracellular space] <=> N-Acetyl-D-glucosamine(anhydrous)N-Acetylmuramic acid [periplasm]

7. Arbutin transport via diffusion (extracellular to periplasm) (ARBTtex)
   Arbutin [extracellular space] => Arbutin [periplasm]

8. L-arabinose transport via diffusion (extracellular to periplasm) (ARBtex)
   L-Arabinose [extracellular space] <=> L-Arabinose [periplasm]

9. L-arginine transport via diffusion (extracellular to periplasm) (ARGtex)
   L-Arginine [extracellular space] <=> L-Arginine [periplasm]

10. L-asparagine transport via diffusion (extracellular to periplasm) (ASNtex)
   L-Asparagine [extracellular space] <=> L-Asparagine [periplasm]

11. Arsenite transport via diffusion (extracellular to periplasm) (ASO3tex)
   Arsenite [extracellular space] <=> Arsenite [periplasm]

12. Beta-alanine transport via diffusion (extracellular to periplasm) (BALAtex)
   Beta-Alanine [extracellular space] <=> Beta-Alanine [periplasm]

13. Cadmium (Cd+2) transport via diffusion (extracellular to periplasm) (CD2tex)
   Cadmium [extracellular space] <=> Cadmium [periplasm]

14. Chitobiose transport via diffusion (extracellular to periplasm) (CHTBStex)
   N,N'-diacetylchitobiose [extracellular space] <=> N,N'-diacetylchitobiose [periplasm]

15. Citrate transport via diffusion (extracellular to periplasm) (CITtex)
   Citrate [extracellular space] <=> Citrate [periplasm]

16. Cellobiose transport transport via diffusion extracellular to periplasm (CLBtex)
   Cellobiose [extracellular space] <=> Cellobiose [periplasm]

17. Chloride (Cl-1) transport via diffusion (extracellular to periplasm) (CLtex)
   Chloride [extracellular space] <=> Chloride [periplasm]

18. Chloramphenicol transport via diffusion (extracellular to periplasm) (CMtex)
   Chloramphenicol [extracellular space] <=> Chloramphenicol [periplasm]

19. CO2 transport via diffusion (extracellular to periplasm) (CO2tex)
   CO2 [extracellular space] <=> CO2 [periplasm]
   Genes: none (spontaneous)

20. L-carnitine transport via diffusion (extracellular to periplasm) (CRNtex)
   L-Carnitine [extracellular space] <=> L-Carnitine [periplasm]

21. Decanoate transport via diffusion (extracellular to periplasm) (DCAtex)
   Decanoate (n-C10:0) [extracellular space] <=> Decanoate (n-C10:0) [periplasm]

22. D-serine transport via diffusion (extracellular to periplasm) (DSERtex)
   D-Serine [extracellular space] <=> D-Serine [periplasm]

23. Ethanolamine transport via diffusion (extracellular) (ETHAtex)
   Ethanolamine [extracellular space] <=> Ethanolamine [periplasm]

24. Iron (II) transport via diffusion (extracellular to periplasm) (FE2tex)
   Fe2+ [extracellular space] <=> Fe2+ [periplasm]

25. Iron (III) transport via diffusion (extracellular to periplasm) (FE3tex)
   Iron (Fe3+) [extracellular space] <=> Iron (Fe3+) [periplasm]

26. Glycero-3-phosphocholine transport via diffusion (extracellular to periplasm) (G3PCtex)
   Sn-Glycero-3-phosphocholine [extracellular space] <=> Sn-Glycero-3-phosphocholine [periplasm]

27. Glycero-3-phosphoethanolamine transport via diffusion (extracellular to periplasm) (G3PEtex)
   Sn-Glycero-3-phosphoethanolamine [extracellular space] <=> Sn-Glycero-3-phosphoethanolamine [periplasm]

28. Glycero-3-phospho-1-inositol transport via diffusion (extracellular to periplasm) (G3PItex)
   Sn-Glycero-3-phospho-1-inositol [extracellular space] <=> Sn-Glycero-3-phospho-1-inositol [periplasm]

29. Glycerophosphserine transport via diffusion (extracellular to periplasm) (G3PStex)
   Glycerophosphoserine [extracellular space] <=> Glycerophosphoserine [periplasm]

30. D-galactose transport via diffusion (extracellular to periplasm) (GALtex)
   D-Galactose [extracellular space] <=> D-Galactose [periplasm]

31. L-glutamine transport via diffusion (extracellular to periplasm) (GLNtex)
   L-Glutamine [extracellular space] <=> L-Glutamine [periplasm]

32. Glycine betaine transport via diffusion (extracellular to periplasm) (GLYBtex)
   Glycine betaine [extracellular space] <=> Glycine betaine [periplasm]

33. H2O transport via diffusion (extracellular to periplasm) (H2Otex)
   H2O [extracellular space] <=> H2O [periplasm]
   Genes: none (spontaneous)

34. L-histidine transport via diffusion (extracellular to periplasm) (HIStex)
   L-Histidine [extracellular space] <=> L-Histidine [periplasm]

35. L-homoserine transport via diffusion (extracellular to periplasm) (HOMtex)
   L-Homoserine [extracellular space] <=> L-Homoserine [periplasm]

36. Hexanoate transport via diffusion (extracellular to periplasm) (HXAtex)
   Hexanoate (n-C6:0) [extracellular space] <=> Hexanoate (n-C6:0) [periplasm]

37. Citrate transport via diffusion extracellular to periplasm (ICITtex)
   Isocitrate [extracellular space] <=> Isocitrate [periplasm]

38. L-alanyl-L-glutamate transport via diffusion (extracellular to periplasm) (LALALGLUtex)
   L-alanine-L-glutamate [extracellular space] <=> L-alanine-L-glutamate [periplasm]

39. Lactose transport via diffusion (extracellular to periplasm) (LCTStex)
   Lactose [extracellular space] <=> Lactose [periplasm]

40. L-lysine transport via diffusion (extracellular to periplasm) (LYStex)
   L-Lysine [extracellular space] <=> L-Lysine [periplasm]

41. D-mannose transport via diffusion (extracellular to periplasm) (MANtex)
   D-Mannose [extracellular space] <=> D-Mannose [periplasm]

42. Methanol transport via diffusion (extracellular to periplasm) (MEOHtex)
   Methanol [extracellular space] <=> Methanol [periplasm]
   Genes: none (spontaneous)

43. D-methionine transport via diffusion (extracellular to periplasm) (METDtex)
   D-Methionine [extracellular space] <=> D-Methionine [periplasm]

44. Magnesium (Mg+2) transport via diffusion (extracellular to periplasm) (MG2tex)
   Magnesium [extracellular space] <=> Magnesium [periplasm]

45. S-methyl-L-methionine transport via diffusion (extracellular to periplasm) (MMETtex)
   S-Methyl-L-methionine [extracellular space] <=> S-Methyl-L-methionine [periplasm]

46. Ammonia transport via diffusion (extracellular to periplasm) (NH4tex)
   Ammonium [extracellular space] <=> Ammonium [periplasm]
   Genes: none (spontaneous)

47. Nickel transport via diffusion (extracellular to periplasm) (NI2tex)
   Nickel [extracellular space] <=> Nickel [periplasm]

48. Nitrite transport via diffusion (extracellular to periplasm) (NO2tex)
   Nitrite [extracellular space] <=> Nitrite [periplasm]

49. Nitrate transport via diffusion (extracellular to periplasm) (NO3tex)
   Nitrate [extracellular space] <=> Nitrate [periplasm]

50. Oxygen transport via diffusion (extracellular to periplasm) (O2tex)
   O2 [extracellular space] <=> O2 [periplasm]
   Genes: none (spontaneous)

51. Octanoate transport via diffusion (extracellular to periplasm) (OCTAtex)
   Octanoate (n-C8:0) [extracellular space] <=> Octanoate (n-C8:0) [periplasm]

52. Ornithine transport via diffusion (extracellular to periplasm) (ORNtex)
   Ornithine [extracellular space] <=> Ornithine [periplasm]

53. Phenethylacetaldehyde transport via diffusion (extracellular to periplasm) (PACALDtex)
   Phenylacetaldehyde [extracellular space] <=> Phenylacetaldehyde [periplasm]

54. Phenethylamine transport via diffusion (extracellular to periplasm) (PEAMNtex)
   Phenethylamine [extracellular space] <=> Phenethylamine [periplasm]

55. L-phenylalanine transport via diffusion (extracellular to periplasm) (PHEtex)
   L-Phenylalanine [extracellular space] <=> L-Phenylalanine [periplasm]

56. Propionate transport via diffusion (PPAtex)
   Propionate (n-C3:0) [extracellular space] <=> Propionate (n-C3:0) [periplasm]

57. L-proline transport via diffusion (extracellular to periplasm) (PROtex)
   L-Proline [extracellular space] <=> L-Proline [periplasm]

58. Putrescine transport via diffusion (extracellular to periplasm) (PTRCtex)
   Putrescine [extracellular space] <=> Putrescine [periplasm]

59. Raffinose transport transport via diffusion extracellular to periplasm (RAFFtex)
   Raffinose [extracellular space] <=> Raffinose [periplasm]

60. Ribose transport via diffusion (extracellular to periplasm) (RIBtex)
   D-Ribose [extracellular space] <=> D-Ribose [periplasm]

61. Selenate transport via diffusion (extracellular to periplasm) (SELtex)
   Selenate [extracellular space] <=> Selenate [periplasm]

62. L-serine transport via diffusion (extracellular to periplasm) (SERtex)
   L-Serine [extracellular space] <=> L-Serine [periplasm]

63. Shikimate transport via diffusion (extracellular to periplasm) (SKMtex)
   Shikimate [extracellular space] <=> Shikimate [periplasm]

64. Selenite transport via diffusion (extracellular to periplasm) (SLNTtex)
   Selenite [extracellular space] <=> Selenite [periplasm]

65. Sulfite transport via diffusion (extracellular to periplasm) (SO3tex)
   Sulfite [extracellular space] <=> Sulfite [periplasm]

66. Sulfate transport via diffusion (extracellular to periplasm) (SO4tex)
   Sulfate [extracellular space] <=> Sulfate [periplasm]

67. Sucrose transport transport via diffusion (extracellular to periplasm) (SUCRtex)
   Sucrose [extracellular space] <=> Sucrose [periplasm]

68. Sucrose transport via permease (SUCtpp)
   Sucrose [periplasm] => Sucrose [cytosol]
   Genes: k141_8_137

69. Tetrathionate transport via diffusion extracellular to periplasm (TETtex)
   Tetrathionate [extracellular space] <=> Tetrathionate [periplasm]

70. Trehalose transport via diffusion (extracellular to periplasm) (TREtex)
   Trehalose [extracellular space] <=> Trehalose [periplasm]

71. L-tryptophan transport via diffusion (extracellular to periplasm) (TRPtex)
   L-Tryptophan [extracellular space] <=> L-Tryptophan [periplasm]

72. L-tyrosine transport via diffusion (extracellular to periplasm) (TYRtex)
   L-Tyrosine [extracellular space] <=> L-Tyrosine [periplasm]

73. Uric acid transport (URATEtex)
   Urate [extracellular space] <=> Urate [periplasm]

74. Uracil transport via diffusion (extracellular to periplasm) (URAtex)
   Uracil [extracellular space] <=> Uracil [periplasm]

75. Xanthine transport via diffusion (extracellular to periplasm) (XANtex)
   Xanthine [extracellular space] <=> Xanthine [periplasm]

76. D-xylose transport via diffusion (extracellular to periplasm) (XYLtex)
   D-Xylose [extracellular space] <=> D-Xylose [periplasm]